Pathway: Biosynthesis of siderophore group nonribosomal peptides - Brucella melitensis NI
KEGG pathway bmw01053
Organism: Brucella melitensis NI (Prokaryotes > Bacteria > Alphaproteobacteria > Brucella)
Derived from the reference map by orthology, which does not show that the pathway is active here.
Class: Metabolism > Metabolism of terpenoids and polyketides

Reactions
Chorismate <=> Isochorismate (R01717, EC 5.4.4.2). Catalysed by isochorismate synthase: BMNI_II0016.
Isochorismate => (2S,3S)-2,3-Dihydro-2,3-dihydroxybenzoate. Isochorismate + H2O <=> (2S,3S)-2,3-Dihydro-2,3-dihydroxybenzoate + Pyruvate (R03037, EC 3.3.2.1). Catalysed by bifunctional isochorismate lyase / aryl carrier protein: BMNI_II0014.
(2S,3S)-2,3-Dihydro-2,3-dihydroxybenzoate => 2,3-Dihydroxybenzoate. (2S,3S)-2,3-Dihydro-2,3-dihydroxybenzoate + NAD+ <=> 2,3-Dihydroxybenzoate + NADH + H+ (R01505, EC 1.3.1.28). Catalysed by 2,3-dihydro-2,3-dihydroxybenzoate dehydrogenase: BMNI_II0013.
2,3-Dihydroxybenzoate => Enterochelin. 6 ATP + 3 2,3-Dihydroxybenzoate + 3 L-Serine <=> Enterochelin + 6 AMP + 6 Diphosphate (R07644, EC 6.3.2.14). Catalysed by bifunctional isochorismate lyase / aryl carrier protein: BMNI_II0014; enterobactin synthetase component D / holo-[acyl-carrier protein] synthase: BMNI_II0012; 2,3-dihydroxybenzoate---[aryl-carrier protein] ligase: BMNI_II0015; L-serine---[L-seryl-carrier protein] ligase: BMNI_II0017.
